Phenylalanine, tyrosine and tryptophan biosynthesis in an organism or community that the file does not name
Subsystem of 1496.6005.PATRIC.KEGGprot.bhi (csbl/cdifficile_diet_interactions), a genome-scale metabolic model of an organism or community that the file does not name. It holds 18 reactions and 22 genes.
The model file names no subsystems; reactions are grouped by the subsystem or pathway that their identifiers have in BiGG, VMH, KEGG or MetaCyc, so a group may be only a fragment of its pathway.
Gene identifiers with a prefix, such as cdc:CD196_1752, appear to be sequence matches in KEGG and can belong to other species.

reaction | equation | compartment | EC | gene rule | PMID
Dahpsyn-Rxn.N | Phosphoenolpyruvate + H2O + D-Erythrose4-phosphate => DAHP + Phosphate | cytosol | 2.5.1.54, 4.1.2.15 | cdc:CD196_1752 or cdf:CD630_14530 | -
3-Dehydroquinate-Synthase-Rxn.D | DAHP => Phosphate + 5-Dehydroquinate | cytosol | 4.2.3.4 | cdf:CD630_18330 | -
L-quinate:NADP+ 3-oxidoreductase | Quinate + NADP <=> 5-Dehydroquinate + NADPH + H+ | cytosol | 1.1.1.282 | cdc:CD196_2549 | -
L-Quinate:Nad+ 3-Oxidoreductase | Quinate + NAD <=> 5-Dehydroquinate + NADH + H+ | cytosol | 1.1.1.24, 1.1.1.282 | cdc:CD196_2549 | -
3-DEHYDROQUINATE-DEHYDRATASE-RXN | 5-Dehydroquinate <=> H2O + 3-Dehydroshikimate | cytosol | 4.2.1.10 | cdf:CD630_22170 | -
Shikimate 5-Dehydrogenase | NADP + Shikimate <=> 3-Dehydroshikimate + NADPH + H+ | cytosol | 1.1.1.25, 1.1.1.282 | fpla:A4U99_01790 or ptp:RCA23_c30470 or cdc:CD196_2549 or cdc:CD196_1757 | -
shikimate:NAD+ 3-oxidoreductase | NAD + Shikimate <=> NADH + H+ + 3-Dehydroshikimate | cytosol | 1.1.1.-, 1.1.1.282 | cdc:CD196_2549 | -
L-Arogenate hydro-lyase (decarboxylating) | Pretyrosine + H+ => H2O + CO2 + L-Phenylalanine | cytosol | 4.2.1.51, 4.2.1.91 | lne:FZC33_18180 or bbay:A4V04_08065 or alq:C7Y71_000395 or ful:C4N20_13790 or cdc:CD196_1756 or fva:FV113G1_16900 | -
ATP:shikimate 3-phosphotransferase | Shikimate + ATP <=> 3-phosphoshikimate + ADP + H+ | cytosol | 2.7.1.71 | cdf:CD630_18380 | -
3-Phosphoshikimate 1-Carboxyvinyltransferase | Phosphoenolpyruvate + 3-phosphoshikimate => Phosphate + 5-O--1-Carboxyvinyl-3-phosphoshikimate | cytosol | 2.5.1.19 | cdc:CD196_1754 | -
Chorismate Synthase | 5-O--1-Carboxyvinyl-3-phosphoshikimate => Phosphate + Chorismate | cytosol | 4.2.3.5 | cdc:CD196_1755 | -
ANS | L-Glutamine + Chorismate => Anthranilate + Pyruvate + L-Glutamate + H+ | cytosol | 4.1.3.27 | sen:SACE_5354 | -
ANPRT | Anthranilate + PRPP => N-5-phosphoribosyl-anthranilate + PPi + H+ | cytosol | 2.4.2.18 | daa:AKL17_1428 | -
Chorismate Pyruvate-Lyase (Amino-Accepting; Anthranilate-Forming) | NH3 + Chorismate => H2O + Pyruvate + H+ + Anthranilate | cytosol | 4.1.3.27 | sen:SACE_5354 | -
Chorismate Mutase | Chorismate => Prephenate | cytosol | 5.4.99.5 | cdc:CD196_1756 | -
Prephenate Dehydratase | Prephenate + H+ => H2O + CO2 + Phenylpyruvate | cytosol | 4.2.1.51, 4.2.1.91 | lne:FZC33_18180 or bbay:A4V04_08065 or alq:C7Y71_000395 or ful:C4N20_13790 or cdc:CD196_1756 or fva:FV113G1_16900 | -
L-arogenate:2-oxoglutarate aminotransferase | Oxaloacetate + Pretyrosine <=> L-Aspartate + Prephenate | cytosol | 2.6.1.57, 2.6.1.78 | cdf:CD630_23820 or mdv:C5Q96_00430 | -
Prephenate Dehydrogenase | NAD + Prephenate => NADH + CO2 + p-hydroxyphenylpyruvate | cytosol | 1.3.1.12 | cdf:CD630_18390 | -

Genes: cdc:CD196_1752, cdf:CD630_14530, lne:FZC33_18180, bbay:A4V04_08065, alq:C7Y71_000395, ful:C4N20_13790, cdc:CD196_1756, fva:FV113G1_16900, cdf:CD630_18380, fpla:A4U99_01790, ptp:RCA23_c30470, cdc:CD196_2549, cdc:CD196_1757, sen:SACE_5354, cdf:CD630_23820, mdv:C5Q96_00430, daa:AKL17_1428, cdc:CD196_1755, cdf:CD630_18390, cdf:CD630_18330, cdc:CD196_1754, cdf:CD630_22170